One subsystem of SRR9219963.asm1 (Gibbons-Lab/2021_microbiome_course_data), a genome-scale metabolic model of an organism or community that the file does not name: 199 reactions and 128 genes (part 2 of 2).
The model file names no subsystems; reactions are grouped by the subsystem or pathway that their identifiers have in BiGG, VMH, KEGG or MetaCyc, so a group may be only a fragment of its pathway.

- ATP [cytosol] + H2O [cytosol] + Maltohexaose [periplasm] -> ADP [cytosol] + H+ [cytosol] + Maltohexaose [cytosol] + Phosphate [cytosol]. Maltohexaose transport via ABC system (periplasm), encoded by k141_105_20 and k141_168_1 and k141_206_10.
- ATP [cytosol] + H2O [cytosol] + Maltose [periplasm] -> ADP [cytosol] + H+ [cytosol] + Maltose [cytosol] + Phosphate [cytosol]. Maltose transport via ABC system (periplasm) (EC 3.6.3.19), encoded by k141_105_20 and k141_168_1 and k141_206_10.
- Maltose [periplasm] + Phosphoenolpyruvate [cytosol] -> Maltose 6'-phosphate [cytosol] + Pyruvate [cytosol]. Maltose transport via PEP:Pyr PTS (periplasm), encoded by (k141_128_53 and k141_128_54) or (k141_128_54 and k141_39_54) or (k141_104_63 and k141_128_53 and k141_128_54) or (k141_104_63 and k141_128_53 and k141_128_54 and k141_39_54).
- 2 H+ [periplasm] + L-Malate [periplasm] -> 2 H+ [cytosol] + L-Malate [cytosol]. Malate transport via proton symport (2 H) (periplasm), encoded by k141_154_35.
- L-Malate [periplasm] + Succinate [cytosol] <-> L-Malate [cytosol] + Succinate [periplasm]. Succinate:malate antiporter (periplasm), no gene assigned.
- Succinate [periplasm] <-> Succinate [cytosol]. Succinate transport via diffusion in (periplasm), encoded by k141_142_17.
- 2 H+ [periplasm] + Succinate [periplasm] -> 2 H+ [cytosol] + Succinate [cytosol]. Succinate transport via proton symport (2 H) (periplasm), encoded by k141_154_35.
- 2(alpha-D-Mannosyl)-D-glycerate [periplasm] + Phosphoenolpyruvate [cytosol] -> 2(alpha-D-Mannosyl-6-phosphate)-D-glycerate [cytosol] + Pyruvate [cytosol]. 2-O-alpha-mannosyl-D-glycerate transport via PEP:Pyr PTS (periplasm), encoded by k141_128_53 and k141_128_54 and k141_5_15.
- D-Mannose [periplasm] + Phosphoenolpyruvate [cytosol] -> D-Mannose 6-phosphate [cytosol] + Pyruvate [cytosol]. D-mannose transport via PEP:Pyr PTS (periplasm), encoded by (k141_128_54 and k141_142_25 and k141_161_10 and k141_161_9) or (k141_128_53 and k141_128_54 and k141_142_25 and k141_161_10 and k141_161_9).
- H+ [periplasm] + Manganese [periplasm] -> H+ [cytosol] + Manganese [cytosol]. Manganese (Mn+2) transport in via proton symport (periplasm), encoded by k141_39_45 or k141_91_4 or (k141_6_13 and k141_91_2 and k141_91_3).
- ATP [cytosol] + H2O [cytosol] + Nitrate [periplasm] -> ADP [cytosol] + H+ [cytosol] + Nitrate [cytosol] + Phosphate [cytosol]. Nitrate transport via ABC system (periplasm) (EC 3.6.3.26), encoded by k141_105_13 or (k141_105_13 and k141_181_13).
- ATP [cytosol] + H2O [cytosol] + 1,2-didodecanoyl-sn-glycerol 3-phosphate [cytosol] -> ADP [cytosol] + H+ [cytosol] + 1,2-didodecanoyl-sn-glycerol 3-phosphate [periplasm] + Phosphate [cytosol]. Phosphatidate transport via ABC system (n-C12:0, periplasm), encoded by k141_104_27 or k141_168_4 or k141_39_48.
- ATP [cytosol] + H2O [cytosol] + 1,2-ditetradecanoyl-sn-glycerol 3-phosphate [cytosol] -> ADP [cytosol] + H+ [cytosol] + 1,2-ditetradecanoyl-sn-glycerol 3-phosphate [periplasm] + Phosphate [cytosol]. Phosphatidate transport via ABC system (n-C14:0, periplasm), encoded by k141_104_27 or k141_39_48.
- ATP [cytosol] + H2O [cytosol] + 1,2-ditetradec-7-enoyl-sn-glycerol 3-phosphate [cytosol] -> ADP [cytosol] + H+ [cytosol] + 1,2-ditetradec-7-enoyl-sn-glycerol 3-phosphate [periplasm] + Phosphate [cytosol]. Phosphatidate transport via ABC system (n-C14:1, periplasm), encoded by k141_104_27 or k141_39_48.
- ATP [cytosol] + H2O [cytosol] + 1,2-dihexadecanoyl-sn-glycerol 3-phosphate [cytosol] -> ADP [cytosol] + H+ [cytosol] + 1,2-dihexadecanoyl-sn-glycerol 3-phosphate [periplasm] + Phosphate [cytosol]. Phosphatidate transport via ABC system (n-C16:0, periplasm), encoded by k141_104_27 or k141_168_4 or k141_39_48.
- ATP [cytosol] + H2O [cytosol] + 1,2-dihexadec-9-enoyl-sn-glycerol 3-phosphate [cytosol] -> ADP [cytosol] + H+ [cytosol] + 1,2-dihexadec-9-enoyl-sn-glycerol 3-phosphate [periplasm] + Phosphate [cytosol]. Phosphatidate transport via ABC system (n-C16:1, periplasm), encoded by k141_104_27 or k141_168_4 or k141_39_48.
- ATP [cytosol] + H2O [cytosol] + 1,2-dioctadecanoyl-sn-glycerol 3-phosphate [cytosol] -> ADP [cytosol] + H+ [cytosol] + 1,2-dioctadecanoyl-sn-glycerol 3-phosphate [periplasm] + Phosphate [cytosol]. Phosphatidate transport via ABC system (n-C18:0, periplasm), encoded by k141_104_27 or k141_168_4 or k141_39_48.
- ATP [cytosol] + H2O [cytosol] + 1,2-dioctadec-11-enoyl-sn-glycerol 3-phosphate [cytosol] -> ADP [cytosol] + H+ [cytosol] + 1,2-dioctadec-11-enoyl-sn-glycerol 3-phosphate [periplasm] + Phosphate [cytosol]. Phosphatidate transport via ABC system (n-C18:1, periplasm), encoded by k141_104_27 or k141_168_4 or k141_39_48.
- ATP [cytosol] + H2O [cytosol] + Phosphatidylethanolamine (didodecanoyl, n-C12:0) [cytosol] -> ADP [cytosol] + H+ [cytosol] + Phosphatidylethanolamine (didodecanoyl, n-C12:0) [periplasm] + Phosphate [cytosol]. Phosphatidylethanolamine transport via ABC system (n-C12:0, periplasm), encoded by k141_104_27 or k141_168_4 or k141_39_48.
- ATP [cytosol] + H2O [cytosol] + Phosphatidylethanolamine (ditetradec-7-enoyl, n-C14:1) [cytosol] -> ADP [cytosol] + H+ [cytosol] + Phosphatidylethanolamine (ditetradec-7-enoyl, n-C14:1) [periplasm] + Phosphate [cytosol]. Phosphatidylethanolamine transport via ABC system (n-C14:1, periplasm), encoded by k141_104_27 or k141_168_4 or k141_39_48.
- ATP [cytosol] + H2O [cytosol] + Phosphatidylethanolamine (dihexadec-9enoyl, n-C16:1) [cytosol] -> ADP [cytosol] + H+ [cytosol] + Phosphatidylethanolamine (dihexadec-9enoyl, n-C16:1) [periplasm] + Phosphate [cytosol]. Phosphatidylethanolamine transport via ABC system (n-C16:1, periplasm), encoded by k141_104_27 or k141_168_4 or k141_39_48.
- ATP [cytosol] + H2O [cytosol] + Phosphatidylglycerol (didodecanoyl, n-C12:0) [cytosol] -> ADP [cytosol] + H+ [cytosol] + Phosphatidylglycerol (didodecanoyl, n-C12:0) [periplasm] + Phosphate [cytosol]. Phosphatidylglycerol transport via ABC system (n-C12:0, periplasm), encoded by k141_104_27 or k141_168_4 or k141_39_48.
- ATP [cytosol] + H2O [cytosol] + Phosphatidylglycerol (ditetradecanoyl, n-C14:0) [cytosol] -> ADP [cytosol] + H+ [cytosol] + Phosphatidylglycerol (ditetradecanoyl, n-C14:0) [periplasm] + Phosphate [cytosol]. Phosphatidylglycerol transport via ABC system (n-C14:0, periplasm), encoded by k141_104_27 or k141_168_4 or k141_39_48.
- ATP [cytosol] + H2O [cytosol] + Phosphatidylglycerol (ditetradec-7-enoyl, n-C14:1) [cytosol] -> ADP [cytosol] + H+ [cytosol] + Phosphatidylglycerol (ditetradec-7-enoyl, n-C14:1) [periplasm] + Phosphate [cytosol]. Phosphatidylglycerol transport via ABC system (n-C14:1, periplasm), encoded by k141_104_27 or k141_168_4 or k141_39_48.
- ATP [cytosol] + H2O [cytosol] + Phosphatidylglycerol (dihexadecanoyl, n-C16:0) [cytosol] -> ADP [cytosol] + H+ [cytosol] + Phosphatidylglycerol (dihexadecanoyl, n-C16:0) [periplasm] + Phosphate [cytosol]. Phosphatidylglycerol transport via ABC system (n-C16:0, periplasm), encoded by k141_104_27 or k141_168_4 or k141_39_48.
- ATP [cytosol] + H2O [cytosol] + Phosphatidylglycerol (dihexadec-9-enoyl, n-C16:1) [cytosol] -> ADP [cytosol] + H+ [cytosol] + Phosphatidylglycerol (dihexadec-9-enoyl, n-C16:1) [periplasm] + Phosphate [cytosol]. Phosphatidylglycerol transport via ABC system (n-C16:1, periplasm), encoded by k141_104_27 or k141_168_4 or k141_39_48.
- ATP [cytosol] + H2O [cytosol] + Phosphatidylglycerol (dioctadecanoyl, n-C18:0) [cytosol] -> ADP [cytosol] + H+ [cytosol] + Phosphatidylglycerol (dioctadecanoyl, n-C18:0) [periplasm] + Phosphate [cytosol]. Phosphatidylglycerol transport via ABC system (n-C18:0, periplasm), encoded by k141_104_27 or k141_168_4 or k141_39_48.
- ATP [cytosol] + H2O [cytosol] + Phosphatidylglycerol (dioctadec-11-enoyl, n-C18:1) [cytosol] -> ADP [cytosol] + H+ [cytosol] + Phosphatidylglycerol (dioctadec-11-enoyl, n-C18:1) [periplasm] + Phosphate [cytosol]. Phosphatidylglycerol transport via ABC system (n-C18:1, periplasm), encoded by k141_104_27 or k141_168_4 or k141_39_48.
- ATP [cytosol] + H2O [cytosol] + Phosphatidylglycerophosphate (didodecanoyl, n-C12:0) [cytosol] -> ADP [cytosol] + H+ [cytosol] + Phosphatidylglycerophosphate (didodecanoyl, n-C12:0) [periplasm] + Phosphate [cytosol]. Phosphatidylglycerophosphate transport via ABC system (n-C12:0, periplasm), encoded by k141_104_27 or k141_168_4 or k141_39_48.
- ATP [cytosol] + H2O [cytosol] + Phosphatidylglycerophosphate (ditetradecanoyl, n-C14:0) [cytosol] -> ADP [cytosol] + H+ [cytosol] + Phosphatidylglycerophosphate (ditetradecanoyl, n-C14:0) [periplasm] + Phosphate [cytosol]. Phosphatidylglycerophosphate transport via ABC system (n-C14:0, periplasm), encoded by k141_104_27 or k141_168_4 or k141_39_48.
- ATP [cytosol] + H2O [cytosol] + Phosphatidylglycerophosphate (ditetradec-7-enoyl, n-C14:1) [cytosol] -> ADP [cytosol] + H+ [cytosol] + Phosphatidylglycerophosphate (ditetradec-7-enoyl, n-C14:1) [periplasm] + Phosphate [cytosol]. Phosphatidylglycerophosphate transport via ABC system (n-C14:1, periplasm), encoded by k141_104_27 or k141_168_4 or k141_39_48.
- ATP [cytosol] + H2O [cytosol] + Phosphatidylglycerophosphate (dihexadecanoyl, n-C16:0) [cytosol] -> ADP [cytosol] + H+ [cytosol] + Phosphatidylglycerophosphate (dihexadecanoyl, n-C16:0) [periplasm] + Phosphate [cytosol]. Phosphatidylglycerophosphate transport via ABC system (n-C16:0, periplasm), encoded by k141_104_27 or k141_168_4 or k141_39_48.
- ATP [cytosol] + H2O [cytosol] + Phosphatidylglycerophosphate (dihexadec-9-enoyl, n-C16:1) [cytosol] -> ADP [cytosol] + H+ [cytosol] + Phosphatidylglycerophosphate (dihexadec-9-enoyl, n-C16:1) [periplasm] + Phosphate [cytosol]. Phosphatidylglycerophosphate transport via ABC system (n-C16:1, periplasm), encoded by k141_104_27 or k141_168_4 or k141_39_48.
- ATP [cytosol] + H2O [cytosol] + Phosphatidylglycerophosphate (dioctadecanoyl, n-C18:0) [cytosol] -> ADP [cytosol] + H+ [cytosol] + Phosphatidylglycerophosphate (dioctadecanoyl, n-C18:0) [periplasm] + Phosphate [cytosol]. Phosphatidylglycerophosphate transport via ABC system (n-C18:0, periplasm), encoded by k141_104_27 or k141_168_4 or k141_39_48.
- ATP [cytosol] + H2O [cytosol] + Phosphatidylglycerophosphate (dioctadec-11-enoyl, n-C18:1) [cytosol] -> ADP [cytosol] + H+ [cytosol] + Phosphatidylglycerophosphate (dioctadec-11-enoyl, n-C18:1) [periplasm] + Phosphate [cytosol]. Phosphatidylglycerophosphate transport via ABC system (n-C18:1, periplasm), encoded by k141_104_27 or k141_168_4 or k141_39_48.
- H+ [periplasm] + L-Phenylalanine [periplasm] -> H+ [cytosol] + L-Phenylalanine [cytosol]. L-phenylalanine reversible transport via proton symport (periplasm), encoded by k141_38_3 or k141_6_16 or k141_73_19.
- ATP [cytosol] + H2O [cytosol] + L-Proline [periplasm] -> ADP [cytosol] + H+ [cytosol] + Phosphate [cytosol] + L-Proline [cytosol]. L-proline transport via ABC system (periplasm), encoded by k141_194_76 or (k141_128_35 and k141_40_16) or (k141_194_76 and k141_194_77) or (k141_58_3 and k141_58_4) or (k141_154_4 and k141_154_5 and k141_154_6 and k141_154_7).
- H+ [periplasm] + L-Proline [periplasm] -> H+ [cytosol] + L-Proline [cytosol]. L-proline reversible transport via proton symport (periplasm), encoded by k141_14_8 or k141_6_16 or k141_73_19.
- ATP [cytosol] + H2O [cytosol] + Putrescine [periplasm] -> ADP [cytosol] + H+ [cytosol] + Phosphate [cytosol] + Putrescine [cytosol]. Putrescine transport via ABC system (periplasm) (EC 3.6.3.31), encoded by k141_168_1 or k141_99_26 or k141_99_29 or (k141_218_30 and k141_99_29) or (k141_76_6 and k141_99_29) or (k141_99_26 and k141_99_29) or (k141_99_26 and k141_99_28 and k141_99_29).
- H+ [periplasm] + Putrescine [periplasm] -> H+ [cytosol] + Putrescine [cytosol]. Putrescine transport in via proton symport, encoded by k141_104_8.
- ATP [cytosol] + H2O [cytosol] + D-Ribose [periplasm] -> ADP [cytosol] + H+ [cytosol] + Phosphate [cytosol] + D-Ribose [cytosol]. D-ribose transport via ABC system (periplasm) (EC 3.6.3.17), encoded by k141_217_10 or (k141_104_32 and k141_217_10) or (k141_104_32 and k141_169_6 and k141_217_10) or (k141_104_32 and k141_154_5 and k141_217_10 and k141_99_3).
- ATP [cytosol] + H2O [cytosol] + Salmochelin-S4 [cytosol] -> ADP [cytosol] + H+ [cytosol] + Phosphate [cytosol] + Salmochelin-S4 [periplasm]. Salmochelin S4 transport via ABC system periplasm, encoded by k141_39_47.
- Sodium [periplasm] + L-Serine [periplasm] -> Sodium [cytosol] + L-Serine [cytosol]. L-serine via sodium symport (periplasm), encoded by k141_117_11.
- ATP [cytosol] + H2O [cytosol] + Sulfite [periplasm] -> ADP [cytosol] + H+ [cytosol] + Phosphate [cytosol] + Sulfite [cytosol]. Sulfite transport via ABC system (periplasm), encoded by k141_142_3 or k141_152_26.
- ATP [cytosol] + H2O [cytosol] + Spermidine [periplasm] -> ADP [cytosol] + H+ [cytosol] + Phosphate [cytosol] + Spermidine [cytosol]. Spermidine transport via ABC system (periplasm) (EC 3.6.3.31), encoded by k141_168_1 or k141_99_26 or k141_99_29 or (k141_99_26 and k141_99_29) or (k141_99_26 and k141_99_28 and k141_99_29).
- Phosphoenolpyruvate [cytosol] + Sucrose [periplasm] -> Pyruvate [cytosol] + Sucrose 6-phosphate [cytosol]. Sucrose transport via PEP:Pyr  (periplasm), encoded by k141_73_9 or (k141_128_53 and k141_128_54) or (k141_126_8 and k141_128_53 and k141_128_54) or (k141_126_8 and k141_128_53 and k141_128_54 and k141_39_54).
- H+ [periplasm] + Thymidine [periplasm] -> H+ [cytosol] + Thymidine [cytosol]. Thymidine transport in via proton symport (periplasm), encoded by k141_206_22.
- ATP [cytosol] + H2O [cytosol] + L-Threonine [periplasm] -> ADP [cytosol] + H+ [cytosol] + Phosphate [cytosol] + L-Threonine [cytosol]. L-threonine transport via ABC system (periplasm), encoded by k141_154_4 and k141_154_5 and k141_154_6 and k141_154_7.
- Sodium [periplasm] + L-Threonine [periplasm] -> Sodium [cytosol] + L-Threonine [cytosol]. L-threonine  via sodium symport (periplasm), encoded by k141_117_11.
- 2 4 6 Trinitrotoluene [periplasm] -> 2 4 6 Trinitrotoluene [cytosol]. Trinitrotoluene transport via diffusion  periplasm to cytosol  irreversible, no gene assigned.
- Phosphoenolpyruvate [cytosol] + Trehalose [periplasm] -> Pyruvate [cytosol] + Alpha,alpha'-Trehalose 6-phosphate [cytosol]. Trehalose transport via PEP:Pyr PTS (periplasm) (EC 2.7.1.69), encoded by (k141_128_53 and k141_128_54) or (k141_128_53 and k141_128_54 and k141_73_9) or (k141_128_54 and k141_39_54 and k141_73_9) or (k141_128_53 and k141_128_54 and k141_39_54 and k141_73_9).
- H+ [periplasm] + L-Tryptophan [periplasm] -> H+ [cytosol] + L-Tryptophan [cytosol]. L-tryptophan reversible transport via proton symport (periplasm), encoded by k141_6_16 or k141_73_19.
- H+ [periplasm] + Tetracycline [periplasm] -> H+ [cytosol] + Tetracycline [cytosol]. Tetracycline transport, no gene assigned.
- H+ [periplasm] + L-Tyrosine [periplasm] -> H+ [cytosol] + L-Tyrosine [cytosol]. L-tyrosine reversible transport via proton symport (periplasm), encoded by k141_38_3 or k141_6_16 or k141_73_19.
- 4-Hydroxybenzoate [periplasm] + H+ [periplasm] -> 4-Hydroxybenzoate [cytosol] + H+ [cytosol]. UHBZ1t LPAREN pp RPAREN, encoded by k141_180_13.
- H+ [periplasm] + Urate [periplasm] -> H+ [cytosol] + Urate [cytosol]. Uric acid transporter, encoded by k141_10_75.
- H+ [periplasm] + Uracil [periplasm] -> H+ [cytosol] + Uracil [cytosol]. Uracil transport in via proton symport (periplasm), encoded by k141_10_75 or k141_195_12.
- Urea [periplasm] <-> Urea [cytosol]. Urea transport via facilitate diffusion (periplasm), encoded by k141_130_43.
- H+ [periplasm] + Uridine [periplasm] -> H+ [cytosol] + Uridine [cytosol]. Uridine transport in via proton symport (periplasm), encoded by k141_206_22.
- H+ [periplasm] + Xanthine [periplasm] -> H+ [cytosol] + Xanthine [cytosol]. Xanthine transport in via proton symport (periplasm), encoded by k141_10_75 or k141_195_12.
- ATP [cytosol] + H2O [cytosol] + D-Xylose [periplasm] -> ADP [cytosol] + H+ [cytosol] + Phosphate [cytosol] + D-Xylose [cytosol]. D-xylose transport via ABC system (periplasm), encoded by k141_217_10.
- L-Arabinose [periplasm] + ATP [cytosol] + H2O [cytosol] -> ADP [cytosol] + L-Arabinose [cytosol] + H+ [cytosol] + Phosphate [cytosol]. L-arabinose transport via ABC system (periplasm) (EC 3.6.3.17), encoded by k141_217_10.
- L-Arabinose [cytosol] + H+ [periplasm] -> L-Arabinose [periplasm] + H+ [cytosol]. L-arabinose transport via proton antiport (periplasm), encoded by k141_14_9 or k141_6_7.
- ATP [cytosol] + Choline [periplasm] + H2O [cytosol] -> ADP [cytosol] + Choline [cytosol] + H+ [cytosol] + Phosphate [cytosol]. Choline transport via ABC system (periplasm), encoded by (k141_105_18 and k141_58_4) or (k141_194_76 and k141_194_77) or (k141_58_3 and k141_58_4) or (k141_105_18 and k141_58_3 and k141_58_4).
- Choline [cytosol] + H+ [periplasm] -> Choline [periplasm] + H+ [cytosol]. Choline transport via proton antiport (periplasm), encoded by k141_126_11.
- ATP [cytosol] + D-Carnitine [periplasm] + H2O [cytosol] -> ADP [cytosol] + D-Carnitine [cytosol] + H+ [cytosol] + Phosphate [cytosol]. D-carnitine transport via ABC system (periplasm), encoded by k141_194_76 and k141_194_77.
- D-Carnitine [cytosol] + L-Carnitine [periplasm] -> D-Carnitine [periplasm] + L-Carnitine [cytosol]. L-carnitine/D-carnitine antiporter (periplasm), no gene assigned.
- D-Carnitine [periplasm] + H+ [periplasm] -> D-Carnitine [cytosol] + H+ [cytosol]. D-carnitine outward transport (H+ antiport), encoded by k141_14_8.
- ATP [cytosol] + Chromate [periplasm] + H2O [cytosol] -> ADP [cytosol] + Chromate [cytosol] + H+ [cytosol] + Phosphate [cytosol]. Chromate transport via ABC system (periplasm), encoded by k141_142_3 or k141_152_26.
- Chromate [cytosol] + H+ [periplasm] -> Chromate [periplasm] + H+ [cytosol]. Chromate transport out via proton antiport (cytoplasm to periplasm), no gene assigned.
- ATP [cytosol] + L-Cysteine [cytosol] + H2O [cytosol] -> ADP [cytosol] + L-Cysteine [periplasm] + H+ [cytosol] + Phosphate [cytosol]. L-cysteine export via ABC system (cytoplasm to periplasm) (EC 3.6.3.21), encoded by k141_154_15 or k141_50_8 or (k141_104_27 and k141_50_8) or (k141_154_13 and k141_154_15) or (k141_154_13 and k141_50_8).
- ATP [cytosol] + L-Cysteine [periplasm] + H2O [cytosol] -> ADP [cytosol] + L-Cysteine [cytosol] + H+ [cytosol] + Phosphate [cytosol]. L-cysteine uptake via ABC system (periplasm) (EC 3.6.3.21), encoded by (k141_101_14 and k141_101_15 and k141_197_25) or (k141_101_14 and k141_197_25 and k141_40_16).
- D Arabinose [periplasm] + H+ [periplasm] -> D Arabinose [cytosol] + H+ [cytosol]. D-arabinose transport via proton symport (periplasm), no gene assigned.
- D Arabinose [cytosol] + H+ [periplasm] -> D Arabinose [periplasm] + H+ [cytosol]. D-arabinose transport via proton antiport (periplasm), encoded by k141_14_9.
- ATP [cytosol] + Glycine betaine [periplasm] + H2O [cytosol] -> ADP [cytosol] + Glycine betaine [cytosol] + H+ [cytosol] + Phosphate [cytosol]. Glycine betaine transport via ABC system (periplasm), encoded by (k141_105_18 and k141_58_4) or (k141_194_76 and k141_194_77) or (k141_58_3 and k141_58_4) or (k141_105_18 and k141_58_3 and k141_58_4).
- Glycine betaine [cytosol] + H+ [periplasm] -> Glycine betaine [periplasm] + H+ [cytosol]. Glycine betaine transport via proton antiport (periplasm), encoded by k141_126_11.
- Glycine betaine [periplasm] + H+ [periplasm] -> Glycine betaine [cytosol] + H+ [cytosol]. Glycine betaine transport via proton symport (periplasm), encoded by k141_14_8.
- Glycine [periplasm] + H+ [periplasm] -> Glycine [cytosol] + H+ [cytosol]. Glycine transport in via proton symport (periplasm), encoded by k141_6_16 or k141_73_19.
- Glycine [cytosol] <-> Glycine [periplasm]. Glycine transport via facillitated diffusion, encoded by k141_130_43.
- ATP [cytosol] + Reduced glutathione [cytosol] + H2O [cytosol] -> ADP [cytosol] + Reduced glutathione [periplasm] + H+ [cytosol] + Phosphate [cytosol]. Glutathione export via ABC system (cytoplasm to periplasm), encoded by k141_154_15 or k141_39_48 or k141_50_8 or (k141_104_27 and k141_50_8) or (k141_154_13 and k141_154_15) or (k141_154_13 and k141_50_8).
- ATP [cytosol] + Reduced glutathione [periplasm] + H2O [cytosol] -> ADP [cytosol] + Reduced glutathione [cytosol] + H+ [cytosol] + Phosphate [cytosol]. Reduced glutathione via ABC system (periplasm), encoded by (k141_197_33 and k141_197_34 and k141_197_35) or (k141_197_31 and k141_197_33 and k141_197_34 and k141_218_42) or (k141_197_31 and k141_197_34 and k141_197_35 and k141_218_43) or (k141_197_31 and k141_197_34 and k141_218_42 and k141_218_43).
- ATP [cytosol] + H2O [cytosol] + L-Isoleucine [periplasm] -> ADP [cytosol] + H+ [cytosol] + L-Isoleucine [cytosol] + Phosphate [cytosol]. L-isoleucine transport via ABC system (periplasm), encoded by (k141_128_35 and k141_40_16) or (k141_154_5 and k141_154_6 and k141_154_7) or (k141_154_3 and k141_154_4 and k141_154_6 and k141_154_7) or (k141_154_4 and k141_154_5 and k141_154_6 and k141_154_7).
- H+ [periplasm] + L-Isoleucine [cytosol] -> H+ [cytosol] + L-Isoleucine [periplasm]. L-isoleucine transport out via proton antiport (periplasm), encoded by k141_197_46.
- H+ [periplasm] + L-Isoleucine [periplasm] -> H+ [cytosol] + L-Isoleucine [cytosol]. L-isoleucine reversible transport via proton symport (periplasm), encoded by k141_73_17.
- ATP [cytosol] + H2O [cytosol] + L-Leucine [periplasm] -> ADP [cytosol] + H+ [cytosol] + L-Leucine [cytosol] + Phosphate [cytosol]. L-leucine transport via ABC system (periplasm), encoded by (k141_128_35 and k141_40_16) or (k141_154_5 and k141_154_6 and k141_154_7) or (k141_154_3 and k141_154_4 and k141_154_6 and k141_154_7) or (k141_154_4 and k141_154_5 and k141_154_6 and k141_154_7) or (k141_154_3 and k141_154_4 and k141_154_5 and k141_154_6 and k141_154_7).
- H+ [periplasm] + L-Leucine [cytosol] -> H+ [cytosol] + L-Leucine [periplasm]. L-leucine transport out via proton antiport (periplasm), encoded by k141_197_46.
- H+ [periplasm] + L-Leucine [periplasm] -> H+ [cytosol] + L-Leucine [cytosol]. L-leucine reversible transport via proton symport (periplasm), encoded by k141_73_17.
- H+ [periplasm] + Melibiose [periplasm] -> H+ [cytosol] + Melibiose [cytosol]. Melibiose transport in via symport (periplasm), encoded by k141_194_20 or k141_194_24.
- H+ [periplasm] + Melibiose [cytosol] -> H+ [cytosol] + Melibiose [periplasm]. Melibiose transport in via antiport (periplasm), encoded by k141_14_9 or k141_6_7.
- ATP [cytosol] + H2O [cytosol] + L-Methionine [periplasm] -> ADP [cytosol] + H+ [cytosol] + L-Methionine [cytosol] + Phosphate [cytosol]. L-methionine transport via ABC system (periplasm), encoded by (k141_128_35 and k141_40_16) or (k141_14_41 and k141_14_42) or (k141_104_73 and k141_104_74 and k141_104_75) or (k141_104_73 and k141_14_42 and k141_14_43) or (k141_104_74 and k141_104_75 and k141_14_41) or (k141_14_41 and k141_14_42 and k141_14_43).
- H+ [periplasm] + L-Methionine [cytosol] -> H+ [cytosol] + L-Methionine [periplasm]. L-methionine tranport out via proton antiport (periplasm), encoded by k141_197_46.
- ATP [cytosol] + H2O [cytosol] + L-Valine [periplasm] -> ADP [cytosol] + H+ [cytosol] + Phosphate [cytosol] + L-Valine [cytosol]. L-valine transport via ABC system (periplasm), encoded by (k141_128_35 and k141_40_16) or (k141_154_5 and k141_154_6 and k141_154_7) or (k141_154_3 and k141_154_4 and k141_154_6 and k141_154_7) or (k141_154_4 and k141_154_5 and k141_154_6 and k141_154_7).
- H+ [periplasm] + L-Valine [cytosol] -> H+ [cytosol] + L-Valine [periplasm]. L-valine transport out via proton antiport (periplasm), encoded by k141_197_46.
- H+ [periplasm] + L-Valine [periplasm] -> H+ [cytosol] + L-Valine [cytosol]. L-valine reversible transport via proton symport (periplasm), encoded by k141_73_17.

Subsystem: Transport, Inner Membrane